Fluorobenzoate degradation in Bacteroides fragilis YCH46
Subsystem of 295405.11 (emmamglass/PATHGENN), a genome-scale metabolic model of Bacteroides fragilis YCH46. It holds 3 reactions and 4 genes.
The model file names no subsystems; reactions are grouped by the subsystem or pathway that their identifiers have in BiGG, VMH, KEGG or MetaCyc, so a group may be only a fragment of its pathway.
The model names genes by KEGG entries, such as lgl:AO203_08880. These are probably homologs, not this organism's own genes.

reaction | equation | compartment | EC | gene rule | PMID
5-fluoromuconolactone lactonohydrolase | 5-Fluoromuconolactone + H2O <-> F- + 2 H+ + Maleylacetate | cytosol | 3.1.1.45 | lgl:AO203_08880 or llu:AKJ09_01258 or thc:TCCBUS3UF1_17280 | -
4-fluoromuconolactone lactonohydrolase | 4-Fluoromuconolactone + H2O <-> 2 H+ + F- + Maleylacetate | cytosol | 3.1.1.45 | lgl:AO203_08880 or llu:AKJ09_01258 or thc:TCCBUS3UF1_17280 | -
4-fluoromuconolactone lyase (decyclizing) | 4-Fluoromuconolactone -> 3-Fluoro-cis,cis-muconate + H+ | cytosol | 5.5.1.1 | rjg:CCGE525_23665 | -